One subsystem of Lactobacillus antri DSM 16041 (Tjmoutinho/Lactobacillus), a genome-scale metabolic model of Limosilactobacillus antri DSM 16041: 11 reactions and 14 genes.
The model file names no subsystems; reactions are grouped by the subsystem or pathway that their identifiers have in BiGG, VMH, KEGG or MetaCyc, so a group may be only a fragment of its pathway.

1. N-Ribosylnicotinamide:orthophosphate ribosyltransferase, EC 2.4.2.1
   Phosphate + N-Ribosylnicotinamide <=> H+ + Nicotinamide + Ribose 1-phosphate  (cytosol)
   Genes: 525309_._3_._peg_._1133 or 525309_._3_._peg_._22

2. Nicotinamide amidohydrolase, EC 3.5.1.19, 3.5.1.4
   H2O + Nicotinamide => NH3 + Niacin  (cytosol)
   Genes: 525309_._3_._peg_._1709 or 525309_._3_._peg_._960

3. Nicotinate D-ribonucleoside:orthophosphate ribosyltransferase, EC 2.4.2.1
   Phosphate + Nicotinate D-ribonucleoside <=> H+ + Niacin + Ribose 1-phosphate  (cytosol)
   Genes: 525309_._3_._peg_._1133

4. Nicotinate D-ribonucleotide:diphosphate phosphoribosyltransferase, EC 2.4.2.11
   PPi + Nicotinate ribonucleotide <=> PRPP + Niacin  (cytosol)
   Genes: 525309_._3_._peg_._1491 or 525309_._3_._peg_._1708

5. Nicotinate-nucleotide:pyrophosphate phosphoribosyltransferase (carboxylating), EC 2.4.2.19
   H+ + PRPP + Quinolinate => CO2 + PPi + Nicotinate ribonucleotide  (cytosol)
   Genes: 525309_._3_._peg_._913

6. ATP:nicotinamide-nucleotide adenylyltransferase, EC 2.7.7.1, 2.7.7.18
   ATP + Nicotinate ribonucleotide <=> PPi + Deamido-NAD  (cytosol)
   Genes: 525309_._3_._peg_._273 or 525309_._3_._peg_._273

7. deamido-NAD+:ammonia ligase (AMP-forming), EC 6.3.1.5, 6.3.5.1
   ATP + NH3 + Deamido-NAD => NAD + PPi + AMP + 2 H+  (cytosol)
   Genes: 525309_._3_._peg_._1492

8. NADPH:NAD+ oxidoreductase (B-specific), EC 1.6.1.1, 1.6.1.2, 1.6.1.3
   NAD + NADPH <=> NADH + NADP  (cytosol)
   Genes: (525309_._3_._peg_._326 or 525309_._3_._peg_._327) or 525309_._3_._peg_._325

9. ATP:N-ribosylnicotinamide 5'-phosphotransferase, EC 2.7.1.22
   ATP + N-Ribosylnicotinamide <=> ADP + H+ + Nicotinamide ribonucleotide  (cytosol)
   Genes: 525309_._3_._peg_._530

10. ATP:nicotinamide-nucleotide adenylyltransferase, EC 2.7.7.1, 2.7.7.18
   ATP + Nicotinamide ribonucleotide <=> NAD + PPi  (cytosol)
   Genes: 525309_._3_._peg_._273

11. ATP:NAD+ 2'-phosphotransferase, EC 2.7.1.23
   ATP + NAD <=> NADP + ADP + H+  (cytosol)
   Genes: 525309_._3_._peg_._311

Subsystem: Nicotinate and nicotinamide metabolism